One subsystem of ecoli_k12_genome (kshitijtandon/fisabio-gapseq-workshop), a genome-scale metabolic model of an organism or community that the file does not name: 19 reactions and 14 genes.

reaction | equation | compartment | EC | gene rule | PMID
L-Leucine:2-oxoglutarate aminotransferase | 2-Oxoglutarate + L-Leucine ⇌ L-Glutamate + 4MOP | cytosol | 2.6.1.42 | YP_026247.1 | -
L-Valine:2-oxoglutarate aminotransferase | 2-Oxoglutarate + L-Valine ⇌ L-Glutamate + 3-Methyl-2-oxobutanoate | cytosol | 2.6.1.42 | YP_026247.1 | -
L-Isoleucine:2-oxoglutarate aminotransferase | 2-Oxoglutarate + L-Isoleucine ⇌ L-Glutamate + 3MOP | cytosol | 2.6.1.42 | YP_026247.1 | -
L-3-Amino-isobutanoate:2-oxoglutarate aminotransferase | 2-Oxoglutarate + L-3-Amino-isobutyrate ⇌ L-Glutamate + 3-Oxo-2-methylpropanoate | cytosol | 2.6.1.22 | NP_415818.1 or NP_417148.1 | -
2-Methyl-3-oxopropanoate:NAD+ oxidoreductase (CoA-propanoylating) | NAD + CoA + 3-Oxo-2-methylpropanoate → CO2 + NADH + Propionyl-CoA | cytosol | 1.2.1.27 | NP_414846.1 or NP_415816.1 or NP_415903.4 or NP_415933.1 or NP_416042.2 or NP_417147.1 or NP_418045.4 | -
3-Oxopropanoate:NAD+ oxidoreductase (decarboxylating, CoA-acetylating) | H2O + NAD + CoA + 3-Oxo-2-methylpropanoate → H+ + NADH + H2CO3 + Propionyl-CoA | cytosol | 1.2.1.27 | NP_414846.1 or NP_415816.1 or NP_415903.4 or NP_415933.1 or NP_416042.2 or NP_417147.1 or NP_418045.4 | -
(S)-3-methyl-2-oxopentanoate:NAD+ 2-oxidoreductase (CoA-methylbutanoylating) | NAD + CoA + 3MOP → CO2 + NADH + 2-Methylbutyryl-CoA | cytosol | 1.2.1.25 | NP_415255.1 | -
3-methyl-2-oxobutanoate:NAD+ oxidoreductase (CoA-mehtylpropanoylating) | NAD + CoA + 3-Methyl-2-oxobutanoate → CO2 + NADH + Isobutyryl-CoA | cytosol | 1.2.1.25 | NP_415255.1 | -
4-methyl-2-oxopentanoate:NAD+ oxidoreductase (CoA-mehtylpropanoylating) | NAD + CoA + 4MOP → CO2 + NADH + Isovaleryl-CoA | cytosol | 1.2.1.25 | NP_415255.1 | -
(S)-3-Hydroxybutanoyl-CoA hydro-lyase | (S)-3-Hydroxybutyryl-CoA ⇌ H2O + Crotonyl-CoA | cytosol | 4.2.1.55 | - | -
(3R)-3-Hydroxybutanoyl-CoA hydro-lyase | (R)-3-Hydroxybutanoyl-CoA ⇌ H2O + Crotonyl-CoA | cytosol | 4.2.1.55 | - | -
rxn03874 | H2O + H+ + Crotonyl-CoA ⇌ 3-Hydroxybutanoyl-CoA | cytosol | 4.2.1.55 | - | -
3-Hydroxy-2-methylpropanoyl-CoA hydrolase | H2O + 3-Hydroxyisobutyryl-CoA → 2 H+ + CoA + 3-Hydroxyisobutyrate | cytosol | 3.1.2.4 | NP_415911.1 | -
(S)-3-Hydroxyisobutyryl-CoA hydrolase | H2O + (S)-3-Hydroxyisobutyryl-CoA → H+ + CoA + 3-Hydroxyisobutyrate | cytosol | 3.1.2.4 | NP_415911.1 | -
3-Hydroxy-2-methylpropanoyl-CoA hydrolase | H2O + 3-Hydroxyisobutyryl-CoA → 2 H+ + CoA + (2R)-3-hydroxy-2-methylpropanoate | cytosol | 3.1.2.4 | NP_415911.1 | -
3-Hydroxy-2-methylpropanoate:NAD+ oxidoreductase | NAD + (2R)-3-hydroxy-2-methylpropanoate ⇌ H+ + NADH + (2S)-2-methyl-3-oxopropanoate | cytosol | 1.1.1.35 | NP_416843.1 or NP_418288.1 | -
(S)-Methylmalonate semialdehyde:NAD+ oxidoreductase (CoA-propanoylating) | NAD + CoA + (2S)-2-methyl-3-oxopropanoate → CO2 + NADH + Propionyl-CoA | cytosol | 1.2.1.27 | NP_414846.1 or NP_415816.1 or NP_415903.4 or NP_415933.1 or NP_416042.2 or NP_417147.1 or NP_418045.4 | -
3-hydroxypropionyl-CoA synthetase (ADP-forming) | H+ + ATP + CoA + Hydracrylic acid → Phosphate + ADP + 3-Hydroxypropanoyl-CoA | cytosol | 3.1.2.4 | NP_415911.1 | -
rxn02261 | H2O + 3-Hydroxypropanoyl-CoA → 2 H+ + CoA + Hydracrylic acid | cytosol | 3.1.2.4 | NP_415911.1 | -

Genes: NP_414846.1, NP_415816.1, NP_415903.4, NP_415933.1, NP_416042.2, NP_417147.1, NP_418045.4, YP_026247.1, NP_415255.1, NP_415911.1, NP_415818.1, NP_417148.1, NP_416843.1, NP_418288.1

Subsystem: L-valine degradation I